Cardiolipin Biosynthesis CL(18:4(6Z,9Z,12Z,15Z)/14:0/18:2(9Z,12Z)/20:2(11Z,14Z)) (SMP0659461)

Organism: Rattus norvegicus
Category: Metabolite Pathway / Metabolic
Propagated by homology from SMP0218928

Description:
Cardiolipin (CL) is an important component of the inner mitochondrial membrane where it constitutes about 20% of the total lipid composition. It is essential for the optimal function of numerous enzymes that are involved in mitochondrial energy metabolism (Wikipedia). Cardiolipin biosynthesis occurs mainly in the mitochondria, but there also exists an alternative synthesis route for CDP-diacylglycerol that takes place in the endoplasmic reticulum. This second route may supplement this pathway. All membrane-localized enzymes are coloured dark green in the image. First, dihydroxyacetone phosphate (or glycerone phosphate) from glycolysis is used by the cytosolic enzyme glycerol-3-phosphate dehydrogenase [NAD(+)] to synthesize sn-glycerol 3-phosphate. Second, the mitochondrial outer membrane enzyme glycerol-3-phosphate acyltransferase esterifies an acyl-group to the sn-1 position of sn-glycerol 3-phosphate to form 1-acyl-sn-glycerol 3-phosphate (lysophosphatidic acid or LPA). Third, the enzyme 1-acyl-sn-glycerol-3-phosphate acyltransferase converts LPA into phosphatidic acid (PA or 1,2-diacyl-sn-glycerol 3-phosphate) by esterifying an acyl-group to the sn-2 position of the glycerol backbone. PA is then transferred to the inner mitochondrial membrane to continue cardiolipin synthesis. Fourth, magnesium-dependent phosphatidate cytidylyltransferase catalyzes the conversion of PA into CDP-diacylglycerol. Fifth, CDP-diacylglycerol--glycerol-3-phosphate 3-phosphatidyltransferase synthesizes phosphatidylglycerophosphate (PGP). Sixth, phosphatidylglycerophosphatase and protein-tyrosine phosphatase dephosphorylates PGP to form phosphatidylglycerol (PG). Last, cardiolipin synthase catalyzes the synthesis of cardiolipin by transferring a phosphatidyl group from a second CDP-diacylglycerol to PG. It requires a divalent metal cation cofactor.

References:
PMID 15057822, PMID 22673903, PMID 15489334, PMID 15632090